AGORA2 Vibrio mimicus CAIM 602: Fatty acid biosynthesis
Organism: Vibrio mimicus CAIM 602
3 reactions and 2 genes.

- 3-Hydroxy-OPC4-CoA + Nicotinamide adenine dinucleotide <-> 3-Oxo-OPC4-CoA + proton + Nicotinamide adenine dinucleotide - reduced in the cytosol. 3-Hydroxy-OPC4-CoA :NAD+ Oxidoreductase, encoded by D908_RS00765 or D908_RS10735.
- 3-Hydroxy-OPC6-CoA + Nicotinamide adenine dinucleotide <-> 3-Oxo-OPC6-CoA + proton + Nicotinamide adenine dinucleotide - reduced in the cytosol. 3-Hydroxy-OPC6-CoA:NAD+ Oxidoreductase, encoded by D908_RS10735 or D908_RS00765.
- 3-Hydroxy-OPC8-CoA + Nicotinamide adenine dinucleotide <-> 3-Oxo-OPC8-CoA + proton + Nicotinamide adenine dinucleotide - reduced in the cytosol. 3-Hydroxy-OPC8-CoA:NAD+ Oxidoreductase, encoded by D908_RS10735 or D908_RS00765.